bsubtilis (hollowjellyfish0405/GEM-Analysis-gapseq-AlphaGEM-Zebrafish): inosine-5'-phosphate biosynthesis III
Organism: an organism or community that the file does not name
8 reactions and 5 genes.

- Adenylosuccinate ⇌ AMP + Fumarate in the cytosol. N6-(1,2-dicarboxyethyl)AMP AMP-lyase (fumarate-forming) (EC 4.3.2.2), encoded by sp_P12047_P12047.
- SAICAR ⇌ H+ + Fumarate + AICAR in the cytosol. 1-(5'-Phosphoribosyl)-5-amino-4-(N-succinocarboxamide)-imidazole AMP-lyase (EC 4.3.2.2), encoded by sp_P12047_P12047.
- H2O + IMP ⇌ FAICAR in the cytosol. IMP 1,2-hydrolase (decyclizing) (EC 3.5.4.10), encoded by sp_P12048_P12048.
- ATP + H2CO3 + AIR → Phosphate + H+ + ADP + 5-phosphoribosyl-5-carboxyaminoimidazole in the cytosol. 5-amino-1-(5-phospho-D-ribosyl)imidazole:carbon-dioxide ligase (ADP-forming) (EC 6.3.4.18), encoded by sp_P12045_P12045.
- 5-phosphoribosyl-5-carboxyaminoimidazole ⇌ 5'-Phosphoribosyl-4-carboxy-5-aminoimidazole in the cytosol. 5-carboxyamino-1-(5-phospho-D-ribosyl)imidazole carboxymutase (EC 5.4.99.18), encoded by sp_P12044_P12044.
- ATP + L-Aspartate + 5'-Phosphoribosyl-4-carboxy-5-aminoimidazole → Phosphate + H+ + ADP + SAICAR in the cytosol. 1-(5-Phosphoribosyl)-5-amino-4-carboxyimidazole:L-aspartate ligase (ADP-forming) (EC 6.3.2.6), encoded by sp_P12046_P12046.
- ATP + H2CO3 + AIR → Phosphate + H+ + ADP + 5'-Phosphoribosyl-4-carboxy-5-aminoimidazole in the cytosol. NCAIR synthetase and NCAIR mutase (EC 6.3.4.18), encoded by sp_P12045_P12045.
- H2O + CO2 + ATP + AIR → Phosphate + 2 H+ + ADP + 5'-Phosphoribosyl-4-carboxy-5-aminoimidazole in the cytosol. phosphoribosylaminoimidazole carboxylase (ATP-dependent) (EC 6.3.4.18), encoded by sp_P12045_P12045.

Genes: sp_P12047_P12047, sp_P12048_P12048, sp_P12046_P12046, sp_P12045_P12045, sp_P12044_P12044